One subsystem of AGORA2 Streptococcus pneumoniae GA07914, a genome-scale metabolic model of Streptococcus pneumoniae GA07914, version 2.01: 3 reactions and 2 genes.

1. 6, 7-Dihydropteridine Reductase, EC 1.5.1.34
   6,7-dihydrobiopterin + proton + Nicotinamide adenine dinucleotide - reduced → Nicotinamide adenine dinucleotide + 5,6,7,8-tetrahydrobiopterin  (cytosol)
   Genes: CN50_RS05685

2. GTP Cyclohydrolase I, EC 3.5.4.16
   GTP + Water → 7,8-dihydroneopterin 3-triphosphate(4-) + Formate + proton  (cytosol)
   Genes: 760756.3.268_1.peg

3. NADPH:6, 7-Dihydropteridine Oxidoreductase Ec:1.5.1.34
   6,7-dihydrobiopterin + proton + Nicotinamide adenine dinucleotide phosphate - reduced → Nicotinamide adenine dinucleotide phosphate + 5,6,7,8-tetrahydrobiopterin  (cytosol)
   Genes: CN50_RS05685

Genes: CN50_RS05685, 760756.3.268_1.peg

Subsystem: Tetrahydrobiopterin metabolism